SRR9220065.asm1 (Gibbons-Lab/2021_microbiome_course_data): Transport, Inner Membrane (part 3 of 3)
Organism: an organism or community that the file does not name
402 reactions and 337 genes.
The model file names no subsystems; reactions are grouped by the subsystem or pathway that their identifiers have in BiGG, VMH, KEGG or MetaCyc, so a group may be only a fragment of its pathway.

- ATP [cytosol] + H2O [cytosol] + Phosphatidylglycerophosphate (dihexadecanoyl, n-C16:0) [cytosol] -> ADP [cytosol] + H+ [cytosol] + Phosphatidylglycerophosphate (dihexadecanoyl, n-C16:0) [periplasm] + Phosphate [cytosol]. Phosphatidylglycerophosphate transport via ABC system (n-C16:0, periplasm), encoded by k141_692_266.
- ATP [cytosol] + H2O [cytosol] + Phosphatidylglycerophosphate (dihexadec-9-enoyl, n-C16:1) [cytosol] -> ADP [cytosol] + H+ [cytosol] + Phosphatidylglycerophosphate (dihexadec-9-enoyl, n-C16:1) [periplasm] + Phosphate [cytosol]. Phosphatidylglycerophosphate transport via ABC system (n-C16:1, periplasm), encoded by k141_692_266.
- ATP [cytosol] + H2O [cytosol] + Phosphatidylglycerophosphate (dioctadecanoyl, n-C18:0) [cytosol] -> ADP [cytosol] + H+ [cytosol] + Phosphatidylglycerophosphate (dioctadecanoyl, n-C18:0) [periplasm] + Phosphate [cytosol]. Phosphatidylglycerophosphate transport via ABC system (n-C18:0, periplasm), encoded by k141_692_266.
- ATP [cytosol] + H2O [cytosol] + Phosphatidylglycerophosphate (dioctadec-11-enoyl, n-C18:1) [cytosol] -> ADP [cytosol] + H+ [cytosol] + Phosphatidylglycerophosphate (dioctadec-11-enoyl, n-C18:1) [periplasm] + Phosphate [cytosol]. Phosphatidylglycerophosphate transport via ABC system (n-C18:1, periplasm), encoded by k141_692_266.
- 3 Sodium [periplasm] + Phosphate [periplasm] -> 3 Sodium [cytosol] + Phosphate [cytosol]. Phosphate transport in via three Na+ symporter (periplasm), encoded by k141_797_314.
- Sodium [periplasm] + (R)-Pantothenate [periplasm] -> Sodium [cytosol] + (R)-Pantothenate [cytosol]. Pantothenate sodium symporter (periplasm), encoded by k141_252_15.
- Propanal [cytosol] <-> Propanal [periplasm]. Propanal transport via channel (periplasm), no gene assigned.
- H+ [periplasm] + Propionate (n-C3:0) [periplasm] -> H+ [cytosol] + Propionate (n-C3:0) [cytosol]. H+/Propionate symporter (periplasm), encoded by k141_797_233.
- Sodium [periplasm] + Propionate (n-C3:0) [periplasm] -> Sodium [cytosol] + Propionate (n-C3:0) [cytosol]. Na+/Propionate symporter (periplasm), encoded by k141_692_167 or k141_797_233.
- H+ [periplasm] + Phenylpropanoate [periplasm] -> H+ [cytosol] + Phenylpropanoate [cytosol]. 3-phenylpropionate transport via proton symport, reversible (periplasm), encoded by k141_320_52.
- ATP [cytosol] + H2O [cytosol] + L-Prolinylglycine [periplasm] -> ADP [cytosol] + H+ [cytosol] + Phosphate [cytosol] + L-Prolinylglycine [cytosol]. L-Prolinylglycine (Pro-Gly) transport via ABC system (periplasm), encoded by k141_27_3 and k141_27_4 and k141_27_5 and k141_27_6 and k141_27_7.
- ATP [cytosol] + H2O [cytosol] + L-Proline [periplasm] -> ADP [cytosol] + H+ [cytosol] + Phosphate [cytosol] + L-Proline [cytosol]. L-proline transport via ABC system (periplasm), encoded by k141_643_145 or (k141_733_445 and k141_733_446) or (k141_643_143 and k141_643_144 and k141_643_145) or (k141_252_1 and k141_252_2 and k141_252_3 and k141_252_4) or (k141_287_65 and k141_287_66 and k141_287_67 and k141_361_164).
- H+ [periplasm] + L-Proline [periplasm] -> H+ [cytosol] + L-Proline [cytosol]. L-proline reversible transport via proton symport (periplasm), encoded by k141_361_95 or k141_797_194.
- Sodium [periplasm] + L-Proline [periplasm] -> Sodium [cytosol] + L-Proline [cytosol]. Na+/Proline-L symporter (periplasm), encoded by k141_692_167.
- H+ [periplasm] + Psicoselysine [periplasm] -> H+ [cytosol] + Psicoselysine [cytosol]. Psicoselysine transport via proton symport (periplasm), encoded by k141_287_152.
- Pseudouridine [periplasm] -> Pseudouridine [cytosol]. Pseudouridine transport via permease, encoded by k141_733_480.
- ATP [cytosol] + H2O [cytosol] + Putrescine [periplasm] -> ADP [cytosol] + H+ [cytosol] + Phosphate [cytosol] + Putrescine [cytosol]. Putrescine transport via ABC system (periplasm) (EC 3.6.3.31), encoded by k141_698_10 or (k141_692_324 and k141_692_325) or (k141_698_10 and k141_698_9) or (k141_698_10 and k141_698_12 and k141_698_9) or (k141_692_323 and k141_692_324 and k141_692_325 and k141_692_326) or (k141_692_70 and k141_692_71 and k141_692_72 and k141_692_73) or (k141_698_10 and k141_698_11 and k141_698_12 and k141_698_9).
- Ornithine [cytosol] + Putrescine [periplasm] <-> Ornithine [periplasm] + Putrescine [cytosol]. Putrescine/ornithine antiporter (periplasm), encoded by k141_476_128.
- L-Arginine [periplasm] + Ornithine [cytosol] <-> L-Arginine [cytosol] + Ornithine [periplasm]. Arginine/ornithine antiporter (periplasm), encoded by k141_598_104.
- Agmatine [cytosol] + L-Arginine [periplasm] <-> Agmatine [periplasm] + L-Arginine [cytosol]. Arginine/agmatine antiport (periplasm), encoded by k141_797_189.
- L-Arginine [cytosol] + H+ [periplasm] -> L-Arginine [periplasm] + H+ [cytosol]. L-arginine transport out via proton antiport (cytoplasm to periplasm), encoded by k141_493_125.
- L-Arginine [periplasm] + ATP [cytosol] + H2O [cytosol] -> ADP [cytosol] + L-Arginine [cytosol] + H+ [cytosol] + Phosphate [cytosol]. L-arginine transport via ABC system (periplasm) (EC 3.6.3.21), encoded by (k141_733_225 and k141_733_614) or (k141_733_614 and k141_733_615 and k141_733_616) or (k141_252_1 and k141_252_2 and k141_252_3 and k141_252_4) or (k141_692_316 and k141_692_317 and k141_692_318 and k141_692_319) or (k141_733_614 and k141_733_615 and k141_733_616 and k141_733_618) or (k141_692_316 and k141_692_317 and k141_692_318 and k141_692_319 and k141_692_320).
- L-Arginine [periplasm] + H+ [periplasm] -> L-Arginine [cytosol] + H+ [cytosol]. L lysine transport in via proton symport  periplasm, encoded by k141_733_472.
- ATP [cytosol] + H2O [cytosol] + Ornithine [periplasm] -> ADP [cytosol] + H+ [cytosol] + Ornithine [cytosol] + Phosphate [cytosol]. Ornithine transport via ABC system (periplasm) (EC 3.6.3.21), encoded by (k141_733_614 and k141_733_615 and k141_733_616) or (k141_692_320 and k141_733_614 and k141_733_615 and k141_733_616) or (k141_733_614 and k141_733_615 and k141_733_616 and k141_733_618).
- H+ [periplasm] + Putrescine [periplasm] -> H+ [cytosol] + Putrescine [cytosol]. Putrescine transport in via proton symport, encoded by k141_160_84 or k141_476_128 or k141_733_294.
- Pyridoxamine [periplasm] -> Pyridoxamine [cytosol]. Pyridoxamine import, no gene assigned.
- Pyridoxine [periplasm] -> Pyridoxine [cytosol]. Pyridoxine import, no gene assigned.
- Pyridoxal [periplasm] -> Pyridoxal [cytosol]. Pyridoxal import, no gene assigned.
- H+ [periplasm] + Pyruvate [periplasm] -> H+ [cytosol] + Pyruvate [cytosol]. Pyruvate reversible transport via proton symport (periplasm), encoded by k141_797_233.
- Sodium [periplasm] + Pyruvate [periplasm] -> Sodium [cytosol] + Pyruvate [cytosol]. Pyruvate transport via sodium symport, encoded by k141_797_233.
- P-methyltoluene [periplasm] -> P-methyltoluene [cytosol]. P methyltoluene passive diffusion, no gene assigned.
- H+ [periplasm] + Quinate [periplasm] -> H+ [cytosol] + Quinate [cytosol]. Quinateproton symport transport, encoded by k141_598_130.
- ATP [cytosol] + H2O [cytosol] + D-Ribose [periplasm] -> ADP [cytosol] + H+ [cytosol] + Phosphate [cytosol] + D-Ribose [cytosol]. D-ribose transport via ABC system (periplasm) (EC 3.6.3.17), encoded by k141_252_21 or (k141_320_41 and k141_499_198 and k141_499_199) or (k141_499_196 and k141_499_197 and k141_499_198) or (k141_499_198 and k141_499_199 and k141_733_465) or (k141_797_53 and k141_797_54 and k141_797_56) or (k141_797_54 and k141_797_55 and k141_797_56) or (k141_499_196 and k141_499_197 and k141_499_198 and k141_499_199) or (k141_797_53 and k141_797_54 and k141_797_55 and k141_797_56).
- H+ [periplasm] + L-Rhamnose [periplasm] -> H+ [cytosol] + L-Rhamnose [cytosol]. L-rhamnose transport via proton symport (periplasm), encoded by k141_651_57.
- ATP [cytosol] + H2O [cytosol] + Salmochelin-S4 [cytosol] -> ADP [cytosol] + H+ [cytosol] + Phosphate [cytosol] + Salmochelin-S4 [periplasm]. Salmochelin S4 transport via ABC system periplasm, encoded by k141_361_49 or k141_692_266.
- H+ [periplasm] + Shikimate [periplasm] -> H+ [cytosol] + Shikimate [cytosol]. Shikimate transport in via proton symport (periplasm), encoded by k141_598_130 or k141_733_277 or k141_810_1.
- ATP [cytosol] + H2O [cytosol] + Sulfite [periplasm] -> ADP [cytosol] + H+ [cytosol] + Phosphate [cytosol] + Sulfite [cytosol]. Sulfite transport via ABC system (periplasm), encoded by k141_320_161 and k141_320_162 and k141_320_163 and k141_651_67.
- Sodium [periplasm] + Sulfate [periplasm] -> Sodium [cytosol] + Sulfate [cytosol]. Sulfate transport via sodium symport, encoded by k141_733_600.
- ATP [cytosol] + H2O [cytosol] + Sulfoacetate [periplasm] -> ADP [cytosol] + H+ [cytosol] + Phosphate [cytosol] + Sulfoacetate [cytosol]. Sulfoacetate transport via ABC system (periplasm), encoded by k141_361_127 or k141_692_244 or (k141_361_126 and k141_361_127) or (k141_692_244 and k141_692_247) or (k141_361_126 and k141_361_127 and k141_361_128) or (k141_692_244 and k141_692_246 and k141_692_247).
- 3 H+ [periplasm] + D-tartrate [periplasm] -> 3 H+ [cytosol] + D-tartrate [cytosol]. D-tartrate transport via proton symport (3 H) (periplasm), encoded by k141_797_181.
- ATP [cytosol] + H2O [cytosol] + Taurine [periplasm] -> ADP [cytosol] + H+ [cytosol] + Phosphate [cytosol] + Taurine [cytosol]. Taurine transport via ABC system (periplasm) (EC 3.6.3.36), encoded by k141_361_127 or (k141_361_126 and k141_361_127) or (k141_361_126 and k141_361_127 and k141_361_128) or (k141_692_244 and k141_692_246 and k141_692_247).
- Thiocyanate [periplasm] <-> Thiocyanate [cytosol]. Thiocyanate transport via diffusion  periplasm to periplasm, spontaneous (no gene).
- H+ [periplasm] + Thymidine [periplasm] -> H+ [cytosol] + Thymidine [cytosol]. Thymidine transport in via proton symport (periplasm), encoded by k141_493_172 or k141_733_686.
- ATP [cytosol] + H2O [cytosol] + Thiamin [periplasm] -> ADP [cytosol] + H+ [cytosol] + Phosphate [cytosol] + Thiamin [cytosol]. Thiamine transport via ABC system (periplasm), encoded by k141_338_122 and k141_338_123 and k141_338_124.
- H+ [periplasm] + Thymine [periplasm] -> H+ [cytosol] + Thymine [cytosol]. Thymine transport out via proton antiport  periplasm, encoded by k141_304_8.
- 2 4 6 Trinitrotoluene [periplasm] -> 2 4 6 Trinitrotoluene [cytosol]. Trinitrotoluene transport via diffusion  periplasm to cytosol  irreversible, no gene assigned.
- H+ [periplasm] + Tetracycline [periplasm] -> H+ [cytosol] + Tetracycline [cytosol]. Tetracycline transport, no gene assigned.
- H+ [periplasm] + Urate [periplasm] -> H+ [cytosol] + Urate [cytosol]. Uric acid transporter, encoded by k141_493_90.
- H+ [periplasm] + Uracil [periplasm] -> H+ [cytosol] + Uracil [cytosol]. Uracil transport in via proton symport (periplasm), encoded by k141_320_92 or k141_493_90 or k141_499_98 or k141_692_176.
- Urea [periplasm] <-> Urea [cytosol]. Urea transport via facilitate diffusion (periplasm), encoded by k141_651_77.
- H+ [periplasm] + Uridine [periplasm] -> H+ [cytosol] + Uridine [cytosol]. Uridine transport in via proton symport (periplasm), encoded by k141_493_172 or k141_733_686.
- H+ [periplasm] + Xanthine [periplasm] -> H+ [cytosol] + Xanthine [cytosol]. Xanthine transport in via proton symport (periplasm), encoded by k141_320_92 or k141_493_85 or k141_493_90 or k141_499_98.
- H+ [periplasm] + Xanthosine [periplasm] -> H+ [cytosol] + Xanthosine [cytosol]. Xanthosine transport via proton symport (periplasm), encoded by k141_320_179.
- H+ [periplasm] + L-Xylulose [periplasm] -> H+ [cytosol] + L-Xylulose [cytosol]. L-xylulose transport in via proton symport (periplasm), encoded by k141_499_20 and k141_499_21 and k141_499_22.
- ATP [cytosol] + H2O [cytosol] + D-Xylose [periplasm] -> ADP [cytosol] + H+ [cytosol] + Phosphate [cytosol] + D-Xylose [cytosol]. D-xylose transport via ABC system (periplasm), encoded by k141_499_10 and k141_499_11 and k141_499_9.
- H+ [periplasm] + D-Xylose [periplasm] -> H+ [cytosol] + D-Xylose [cytosol]. D-xylose transport in via proton symport (periplasm), encoded by k141_499_101 or k141_797_274.
- 4-Hydroxybenzoate [cytosol] + H+ [periplasm] -> 4-Hydroxybenzoate [periplasm] + H+ [cytosol]. 4-hydroxybenzoate transport out via antiporter, encoded by k141_252_38 and k141_252_39.
- 4-Hydroxybenzoate [periplasm] + H+ [periplasm] -> 4-Hydroxybenzoate [cytosol] + H+ [cytosol]. UHBZ1t LPAREN pp RPAREN, encoded by k141_785_1.
- ATP [cytosol] + H2O [cytosol] + (2R,4S)-2-methyl-2,3,3,4-tetrahydroxytetrahydrofuran [periplasm] -> ADP [cytosol] + H+ [cytosol] + (2R,4S)-2-methyl-2,3,3,4-tetrahydroxytetrahydrofuran [cytosol] + Phosphate [cytosol]. Autoinducer-2 ABC transporter, encoded by k141_598_165 and k141_598_166 and k141_598_167 and k141_598_168.
- (2R,4S)-2-methyl-2,3,3,4-tetrahydroxytetrahydrofuran [cytosol] -> (2R,4S)-2-methyl-2,3,3,4-tetrahydroxytetrahydrofuran [periplasm]. Quorum signal AI-2 exporter, encoded by k141_598_108.
- L-Alanine [periplasm] + ATP [cytosol] + H2O [cytosol] -> ADP [cytosol] + L-Alanine [cytosol] + H+ [cytosol] + Phosphate [cytosol]. L-alanine transport via ABC system (periplasm), encoded by (k141_287_65 and k141_287_66 and k141_287_67 and k141_361_164) or (k141_287_59 and k141_287_64 and k141_287_65 and k141_287_66 and k141_287_67) or (k141_287_63 and k141_287_64 and k141_287_65 and k141_287_66 and k141_287_67).
- L-Alanine [cytosol] -> L-Alanine [periplasm]. L-alanine export via facilited diffusion, encoded by k141_643_152.
- L-Alanine [periplasm] + H+ [periplasm] -> L-Alanine [cytosol] + H+ [cytosol]. L-alanine transport in via proton symport (periplasm), encoded by k141_65_22 or k141_797_157 or k141_797_73.
- L-Alanine [periplasm] + Sodium [periplasm] -> L-Alanine [cytosol] + Sodium [cytosol]. L-alanine transport in via sodium symport (periplasm), encoded by k141_338_180.
- L-Arabinose [periplasm] + ATP [cytosol] + H2O [cytosol] -> ADP [cytosol] + L-Arabinose [cytosol] + H+ [cytosol] + Phosphate [cytosol]. L-arabinose transport via ABC system (periplasm) (EC 3.6.3.17), encoded by k141_733_209 and k141_733_210 and k141_733_211.
- L-Arabinose [cytosol] + H+ [periplasm] -> L-Arabinose [periplasm] + H+ [cytosol]. L-arabinose transport via proton antiport (periplasm), encoded by k141_598_152.
- L-Arabinose [periplasm] + H+ [periplasm] -> L-Arabinose [cytosol] + H+ [cytosol]. L-arabinose transport via proton symport (periplasm), encoded by k141_493_34.
- 1,5-Diaminopentane [cytosol] + H+ [periplasm] + L-Lysine [periplasm] -> 1,5-Diaminopentane [periplasm] + H+ [cytosol] + L-Lysine [cytosol]. Lysine/Cadaverine antiporter (periplasm), encoded by k141_797_155.
- H+ [periplasm] + L-Lysine [cytosol] -> H+ [cytosol] + L-Lysine [periplasm]. L-lysine transport out via proton antiport (cytoplasm to periplasm), encoded by k141_493_125 or k141_692_306.
- ATP [cytosol] + H2O [cytosol] + L-Lysine [periplasm] -> ADP [cytosol] + H+ [cytosol] + L-Lysine [cytosol] + Phosphate [cytosol]. L-lysine transport via ABC system (periplasm) (EC 3.6.3.21), encoded by (k141_733_225 and k141_733_614) or (k141_733_614 and k141_733_615 and k141_733_616) or (k141_252_1 and k141_692_319 and k141_733_616 and k141_733_618) or (k141_692_320 and k141_733_614 and k141_733_615 and k141_733_616) or (k141_733_614 and k141_733_615 and k141_733_616 and k141_733_618).
- H+ [periplasm] + L-Lysine [periplasm] -> H+ [cytosol] + L-Lysine [cytosol]. L-lysine transport in via proton symport (periplasm), encoded by k141_733_472.
- Cadmium [cytosol] + H+ [periplasm] + Potassium [periplasm] -> Cadmium [periplasm] + H+ [cytosol] + Potassium [cytosol]. Cadmium (Cd+2) transport out via proton antiport (periplasm), encoded by k141_476_23 or k141_692_472 or (k141_476_23 and k141_651_64).
- Potassium [cytosol] + Ammonium [periplasm] -> Potassium [periplasm] + Ammonium [cytosol]. Ammonium transport out via K+ antiport (periplasm), encoded by k141_361_46.
- Co2+ [cytosol] + H+ [periplasm] + Potassium [periplasm] -> Co2+ [periplasm] + H+ [cytosol] + Potassium [cytosol]. Cobalt transport out via proton antiporter (periplasm), encoded by k141_476_23 or k141_692_472 or (k141_476_23 and k141_651_64).
- Fe2+ [cytosol] + H+ [periplasm] + Potassium [periplasm] -> Fe2+ [periplasm] + H+ [cytosol] + Potassium [cytosol]. Iron(II) transport out via antiport (periplasm), encoded by k141_476_23 or (k141_476_23 and k141_651_64).
- Fe2+ [periplasm] + GTP [cytosol] + H2O [cytosol] -> Fe2+ [cytosol] + GDP [cytosol] + H+ [cytosol] + Phosphate [cytosol]. Iron (II) transport via ABC system (GTP) (periplasm), encoded by k141_287_112.
- ATP [cytosol] + H2O [cytosol] + Potassium [periplasm] -> ADP [cytosol] + H+ [periplasm] + Potassium [cytosol] + Phosphate [cytosol]. H+/K+ gastric/non-gastric P-ATPase and ABC ATPase (periplasm) (EC 3.6.3.10, 3.6.3.12), encoded by k141_476_133 and k141_476_134 and k141_476_135.
- H+ [periplasm] + Potassium [periplasm] + Nickel [cytosol] -> H+ [cytosol] + Potassium [cytosol] + Nickel [periplasm]. Nickel transport out via antiport (periplasm), encoded by k141_476_23 or k141_692_472 or (k141_476_23 and k141_651_64).
- H+ [periplasm] + Potassium [periplasm] + Zinc [cytosol] -> H+ [cytosol] + Potassium [cytosol] + Zinc [periplasm]. Zinc transport out via antiport (periplasm), encoded by k141_476_23 or k141_692_472 or (k141_476_23 and k141_651_64).
- ATP [cytosol] + D-Carnitine [periplasm] + H2O [cytosol] -> ADP [cytosol] + D-Carnitine [cytosol] + H+ [cytosol] + Phosphate [cytosol]. D-carnitine transport via ABC system (periplasm), encoded by k141_643_143 and k141_643_144 and k141_643_145.
- D-Carnitine [cytosol] + L-Carnitine [periplasm] -> D-Carnitine [periplasm] + L-Carnitine [cytosol]. L-carnitine/D-carnitine antiporter (periplasm), encoded by k141_338_148.
- D-Carnitine [periplasm] + H+ [periplasm] -> D-Carnitine [cytosol] + H+ [cytosol]. D-carnitine outward transport (H+ antiport), encoded by k141_797_194.
- ATP [cytosol] + Chromate [periplasm] + H2O [cytosol] -> ADP [cytosol] + Chromate [cytosol] + H+ [cytosol] + Phosphate [cytosol]. Chromate transport via ABC system (periplasm), encoded by k141_320_161 and k141_320_162 and k141_320_163 and k141_651_67.
- Chromate [cytosol] + H+ [periplasm] -> Chromate [periplasm] + H+ [cytosol]. Chromate transport out via proton antiport (cytoplasm to periplasm), no gene assigned.
- ATP [cytosol] + L-Cysteine [cytosol] + H2O [cytosol] -> ADP [cytosol] + L-Cysteine [periplasm] + H+ [cytosol] + Phosphate [cytosol]. L-cysteine export via ABC system (cytoplasm to periplasm) (EC 3.6.3.21), encoded by k141_692_293 and k141_692_294.
- ATP [cytosol] + L-Cysteine [periplasm] + H2O [cytosol] -> ADP [cytosol] + L-Cysteine [cytosol] + H+ [cytosol] + Phosphate [cytosol]. L-cysteine uptake via ABC system (periplasm) (EC 3.6.3.21), encoded by k141_733_224 and k141_733_225 and k141_733_227.
- L-Cysteine [cytosol] -> L-Cysteine [periplasm]. L-cysteine export via facilitated transport, encoded by k141_320_10 or k141_598_141.
- D Arabinose [periplasm] + ATP [cytosol] + H2O [cytosol] -> ADP [cytosol] + D Arabinose [cytosol] + H+ [cytosol] + Phosphate [cytosol]. D-arabinose transport via ABC system (periplasm), encoded by k141_733_209 and k141_733_210 and k141_733_211.
- D Arabinose [cytosol] + H+ [periplasm] -> D Arabinose [periplasm] + H+ [cytosol]. D-arabinose transport via proton antiport (periplasm), encoded by k141_598_152.
- D Arabinose [periplasm] + H+ [periplasm] -> D Arabinose [cytosol] + H+ [cytosol]. D-arabinose transport via proton symport (periplasm), encoded by k141_493_34.
- Formate [periplasm] + H+ [periplasm] -> Formate [cytosol] + H+ [cytosol]. Formate transport via proton symport (uptake only, periplasm), encoded by k141_320_97 or k141_692_276 or k141_733_654.
- Formate [cytosol] -> Formate [periplasm]. Formate transport via diffusion (cytoplasm to periplasm), encoded by k141_320_97 or k141_692_276.
- Formate [cytosol] + Oxalate [periplasm] <-> Formate [periplasm] + Oxalate [cytosol]. Oxalate:Formate antiporter (periplasm), encoded by k141_27_9.
- Glycine [periplasm] + H+ [periplasm] -> Glycine [cytosol] + H+ [cytosol]. Glycine transport in via proton symport (periplasm), encoded by k141_65_22 or k141_733_97 or k141_797_73.
- Glycine [cytosol] <-> Glycine [periplasm]. Glycine transport via facillitated diffusion, encoded by k141_651_77.
- Glycine [periplasm] + Sodium [periplasm] -> Glycine [cytosol] + Sodium [cytosol]. Glycine transport in via sodium symport (periplasm), encoded by k141_338_180.
- Guanosine [periplasm] + H+ [periplasm] -> Guanosine [cytosol] + H+ [cytosol]. Guanosine transport in via proton symport (periplasm), encoded by k141_493_172.
- Guanosine [cytosol] + H+ [periplasm] -> Guanosine [periplasm] + H+ [cytosol]. Guanosine transport out via proton antiport (periplasm), encoded by k141_499_108.
- ATP [cytosol] + Reduced glutathione [cytosol] + H2O [cytosol] -> ADP [cytosol] + Reduced glutathione [periplasm] + H+ [cytosol] + Phosphate [cytosol]. Glutathione export via ABC system (cytoplasm to periplasm), encoded by k141_361_48 or (k141_692_293 and k141_692_294).
- ATP [cytosol] + Reduced glutathione [periplasm] + H2O [cytosol] -> ADP [cytosol] + Reduced glutathione [cytosol] + H+ [cytosol] + Phosphate [cytosol]. Reduced glutathione via ABC system (periplasm), encoded by k141_692_389 and k141_692_390 and k141_692_391 and k141_692_392.
- ATP [cytosol] + H2O [cytosol] + L-Isoleucine [periplasm] -> ADP [cytosol] + H+ [cytosol] + L-Isoleucine [cytosol] + Phosphate [cytosol]. L-isoleucine transport via ABC system (periplasm), encoded by (k141_252_1 and k141_252_2 and k141_252_3 and k141_252_4) or (k141_287_59 and k141_287_65 and k141_287_66 and k141_287_67) or (k141_287_59 and k141_287_64 and k141_287_65 and k141_287_66 and k141_287_67) or (k141_287_63 and k141_287_64 and k141_287_65 and k141_287_66 and k141_287_67).
- H+ [periplasm] + L-Isoleucine [cytosol] -> H+ [cytosol] + L-Isoleucine [periplasm]. L-isoleucine transport out via proton antiport (periplasm), encoded by k141_797_147.
- H+ [periplasm] + L-Isoleucine [periplasm] -> H+ [cytosol] + L-Isoleucine [cytosol]. L-isoleucine reversible transport via proton symport (periplasm), encoded by k141_361_96.
- H+ [periplasm] + Inosine [periplasm] -> H+ [cytosol] + Inosine [cytosol]. Inosine transport in via proton symport (periplasm), encoded by k141_320_179 or k141_493_172 or k141_733_686.
- H+ [periplasm] + Inosine [cytosol] -> H+ [cytosol] + Inosine [periplasm]. Inosine transport out via proton antiport (perisplasm), encoded by k141_499_108.
- H+ [periplasm] + Lactose [cytosol] -> H+ [cytosol] + Lactose [periplasm]. Lactose transport via proton aniport (periplasm), encoded by k141_338_119 or k141_598_152 or k141_733_486.
- H+ [periplasm] + Lactose [periplasm] -> H+ [cytosol] + Lactose [cytosol]. Lactose transport via proton symport (periplasm), encoded by k141_361_146.
- ATP [cytosol] + H2O [cytosol] + L-Leucine [periplasm] -> ADP [cytosol] + H+ [cytosol] + L-Leucine [cytosol] + Phosphate [cytosol]. L-leucine transport via ABC system (periplasm), encoded by (k141_252_1 and k141_252_2 and k141_252_3 and k141_252_4) or (k141_287_59 and k141_287_65 and k141_287_66 and k141_287_67) or (k141_287_64 and k141_287_65 and k141_287_66 and k141_287_67) or (k141_287_65 and k141_287_66 and k141_287_67 and k141_361_164) or (k141_287_59 and k141_287_64 and k141_287_65 and k141_287_66 and k141_287_67) or (k141_287_63 and k141_287_64 and k141_287_65 and k141_287_66 and k141_287_67).
- H+ [periplasm] + L-Leucine [cytosol] -> H+ [cytosol] + L-Leucine [periplasm]. L-leucine transport out via proton antiport (periplasm), encoded by k141_733_94 or k141_797_147.
- H+ [periplasm] + L-Leucine [periplasm] -> H+ [cytosol] + L-Leucine [cytosol]. L-leucine reversible transport via proton symport (periplasm), encoded by k141_361_96.
- H+ [periplasm] + Melibiose [periplasm] -> H+ [cytosol] + Melibiose [cytosol]. Melibiose transport in via symport (periplasm), encoded by k141_361_146 or k141_797_184.
- H+ [periplasm] + Melibiose [cytosol] -> H+ [cytosol] + Melibiose [periplasm]. Melibiose transport in via antiport (periplasm), encoded by k141_598_152.
- ATP [cytosol] + H2O [cytosol] + L-Methionine [periplasm] -> ADP [cytosol] + H+ [cytosol] + L-Methionine [cytosol] + Phosphate [cytosol]. L-methionine transport via ABC system (periplasm), encoded by (k141_773_7 and k141_773_8) or (k141_773_6 and k141_773_7 and k141_773_8) or (k141_252_1 and k141_252_2 and k141_252_3 and k141_252_4).
- H+ [periplasm] + L-Methionine [cytosol] -> H+ [cytosol] + L-Methionine [periplasm]. L-methionine tranport out via proton antiport (periplasm), encoded by k141_733_94 or k141_797_147.
- Manganese [cytosol] -> Manganese [periplasm]. Manganese transport in via permease (no H+), encoded by k141_733_118.
- H+ [periplasm] + Manganese [periplasm] -> H+ [cytosol] + Manganese [cytosol]. Manganese (Mn+2) transport in via proton symport (periplasm), encoded by k141_733_685 or (k141_606_1 and k141_606_2).
- ATP [cytosol] + H2O [cytosol] + Protoheme [periplasm] -> ADP [cytosol] + H+ [cytosol] + Protoheme [cytosol] + Phosphate [cytosol]. Protoheme transport via ABC system  periplasm to cytosol, encoded by k141_582_1 and k141_582_2.
- ATP [cytosol] + H2O [cytosol] + Protoheme [cytosol] -> ADP [cytosol] + H+ [cytosol] + Protoheme [periplasm] + Phosphate [cytosol]. Protoheme transport via ABC system (periplasm) (EC 3.6.3.41), encoded by (k141_733_513 and k141_733_514 and k141_733_515) or (k141_733_511 and k141_733_512 and k141_733_513 and k141_733_514 and k141_733_515).
- H+ [periplasm] + L-Phenylalanine [periplasm] -> H+ [cytosol] + L-Phenylalanine [cytosol]. L-phenylalanine reversible transport via proton symport (periplasm), encoded by k141_230_22 or k141_287_46 or k141_338_81 or k141_476_24.
- L-Phenylalanine [cytosol] -> L-Phenylalanine [periplasm]. L-phenylalanine transport out (periplasm), encoded by k141_230_22.
- H+ [periplasm] + L-Serine [periplasm] -> H+ [cytosol] + L-Serine [cytosol]. L-serine reversible transport via proton symport (periplasm), encoded by k141_643_26 or k141_667_5.
- L-Serine [cytosol] -> L-Serine [periplasm]. L-serine export via facilitated transport, encoded by k141_598_141.
- Sodium [periplasm] + L-Serine [periplasm] -> Sodium [cytosol] + L-Serine [cytosol]. L-serine via sodium symport (periplasm), encoded by k141_667_34.
- ATP [cytosol] + H2O [cytosol] + Spermidine [periplasm] -> ADP [cytosol] + H+ [cytosol] + Phosphate [cytosol] + Spermidine [cytosol]. Spermidine transport via ABC system (periplasm) (EC 3.6.3.31), encoded by (k141_692_324 and k141_692_325) or (k141_698_10 and k141_698_9) or (k141_698_10 and k141_698_12 and k141_698_9) or (k141_692_70 and k141_692_71 and k141_692_72 and k141_692_73) or (k141_698_10 and k141_698_11 and k141_698_12 and k141_698_9).
- H+ [periplasm] + Spermidine [cytosol] -> H+ [cytosol] + Spermidine [periplasm]. Spermidine transport out via proton antiport (periplasm), encoded by k141_598_109 and k141_598_110.
- ATP [cytosol] + H2O [cytosol] + L-Threonine [periplasm] -> ADP [cytosol] + H+ [cytosol] + Phosphate [cytosol] + L-Threonine [cytosol]. L-threonine transport via ABC system (periplasm), encoded by (k141_287_59 and k141_287_64 and k141_287_65 and k141_287_66 and k141_287_67) or (k141_287_63 and k141_287_64 and k141_287_65 and k141_287_66 and k141_287_67).
- H+ [periplasm] + L-Threonine [cytosol] -> H+ [cytosol] + L-Threonine [periplasm]. L-threonine efflux transport via proton antiport (periplasm), encoded by k141_65_48 or k141_692_411.
- H+ [periplasm] + L-Threonine [periplasm] -> H+ [cytosol] + L-Threonine [cytosol]. L-threonine reversible transport via proton symport (periplasm), encoded by k141_667_5.
- Sodium [periplasm] + L-Threonine [periplasm] -> Sodium [cytosol] + L-Threonine [cytosol]. L-threonine  via sodium symport (periplasm), encoded by k141_667_34.
- H+ [periplasm] + L-Tryptophan [periplasm] -> H+ [cytosol] + L-Tryptophan [cytosol]. L-tryptophan reversible transport via proton symport (periplasm), encoded by k141_230_22 or k141_252_111 or k141_287_46 or k141_338_81 or k141_499_153.
- L-Tryptophan [cytosol] -> L-Tryptophan [periplasm]. L-tryptophan transport out (periplasm), encoded by k141_230_22.
- H+ [periplasm] + L-Tyrosine [periplasm] -> H+ [cytosol] + L-Tyrosine [cytosol]. L-tyrosine reversible transport via proton symport (periplasm), encoded by k141_230_22 or k141_287_46 or k141_338_81 or k141_476_24 or k141_733_217.
- L-Tyrosine [cytosol] -> L-Tyrosine [periplasm]. L-tyrosine transport out (periplasm), encoded by k141_230_22.
- ATP [cytosol] + H2O [cytosol] + L-Valine [periplasm] -> ADP [cytosol] + H+ [cytosol] + Phosphate [cytosol] + L-Valine [cytosol]. L-valine transport via ABC system (periplasm), encoded by (k141_252_1 and k141_252_2 and k141_252_3 and k141_252_4) or (k141_287_59 and k141_287_65 and k141_287_66 and k141_287_67) or (k141_287_59 and k141_287_64 and k141_287_65 and k141_287_66 and k141_287_67) or (k141_287_63 and k141_287_64 and k141_287_65 and k141_287_66 and k141_287_67).
- H+ [periplasm] + L-Valine [cytosol] -> H+ [cytosol] + L-Valine [periplasm]. L-valine transport out via proton antiport (periplasm), encoded by k141_797_147 or (k141_643_140 and k141_643_141).
- H+ [periplasm] + L-Valine [periplasm] -> H+ [cytosol] + L-Valine [cytosol]. L-valine reversible transport via proton symport (periplasm), encoded by k141_361_96 or (k141_643_140 and k141_643_141).